One subsystem of AGORA2 Escherichia coli ED1a, a genome-scale metabolic model of Escherichia coli ED1a, version 2.01: 1149 reactions (part 4 of 6).

- ATP [cytosol] + Glycerol 3-phosphate [periplasm] + H2O [cytosol] => ADP [cytosol] + Glycerol 3-phosphate [cytosol] + H+ [cytosol] + phosphate [cytosol]. sn-Glycerol 3-phosphate transport via ABC system, periplasmatic (EC 3.6.3.20), no gene assigned.
- Glycerol 3-phosphate [periplasm] + H+ [periplasm] => Glycerol 3-phosphate [cytosol] + H+ [cytosol]. glycerol-3-phosphate transport in via proton symport irreversible, periplasmatic, no gene assigned.
- glycolate [extracellular space] <=> glycolate [periplasm]. glycolate diffusion extracellular to periplasm, no gene assigned.
- glycolate [periplasm] + H+ [periplasm] <=> glycolate [cytosol] + H+ [cytosol]. glycolate transport via proton symport, reversible, periplasmatic, no gene assigned.
- Gly-Cys [extracellular space] <=> Gly-Cys [periplasm]. Gly-Cys diffusion extracellular to periplasm, no gene assigned.
- ATP [cytosol] + Gly-Cys [periplasm] + H2O [cytosol] => ADP [cytosol] + Gly-Cys [cytosol] + H+ [cytosol] + phosphate [cytosol]. Gly-Cys ABC transporter, periplasmatic, no gene assigned.
- Glycerol [extracellular space] <=> Glycerol [periplasm]. Glycerol diffusion extracellular to periplasm, no gene assigned.
- Glycerol [cytosol] <=> Glycerol [periplasm]. Glycerol Transport via Channel, periplasmatic, no gene assigned.
- Glycyl-L-glutamine [extracellular space] <=> Glycyl-L-glutamine [periplasm]. Glycyl-L-glutamine diffusion extracellular to periplasm, no gene assigned.
- ATP [cytosol] + Glycyl-L-glutamine [periplasm] + H2O [cytosol] => ADP [cytosol] + Glycyl-L-glutamine [cytosol] + H+ [cytosol] + phosphate [cytosol]. Glycyl-L-glutamine transport via ABC system, periplasmatic, no gene assigned.
- Glycyl-L-glutamate [extracellular space] <=> Glycyl-L-glutamate [periplasm]. Glycyl-L-glutamate diffusion extracellular to periplasm, no gene assigned.
- ATP [cytosol] + Glycyl-L-glutamate [periplasm] + H2O [cytosol] => ADP [cytosol] + Glycyl-L-glutamate [cytosol] + H+ [cytosol] + phosphate [cytosol]. Glycyl-L-glutamate transport via ABC system, periplasmatic, no gene assigned.
- Glycylleucine [extracellular space] <=> Glycylleucine [periplasm]. Glycylleucine diffusion extracellular to periplasm, no gene assigned.
- Glycylleucine [periplasm] + H+ [periplasm] => Glycylleucine [cytosol] + H+ [cytosol]. Transport of Glycylleucine by the Apical Pept1 Amino Acid Transporters, periplasmatic, no gene assigned.
- Glycyl-L-methionine [extracellular space] <=> Glycyl-L-methionine [periplasm]. Glycyl-L-methionine diffusion extracellular to periplasm, no gene assigned.
- ATP [cytosol] + Glycyl-L-methionine [periplasm] + H2O [cytosol] => ADP [cytosol] + Glycyl-L-methionine [cytosol] + H+ [cytosol] + phosphate [cytosol]. Glycyl-L-methionine transport via ABC system, periplasmatic, no gene assigned.
- Glycylphenylalanine [extracellular space] <=> Glycylphenylalanine [periplasm]. Glycylphenylalanine diffusion extracellular to periplasm, no gene assigned.
- ATP [cytosol] + Glycylphenylalanine [periplasm] + H2O [cytosol] => ADP [cytosol] + Glycylphenylalanine [cytosol] + H+ [cytosol] + phosphate [cytosol]. Glycyl-L-phenylalanine transport via ABC system, periplasmatic, no gene assigned.
- Glycylproline [extracellular space] <=> Glycylproline [periplasm]. Glycylproline diffusion extracellular to periplasm, no gene assigned.
- ATP [cytosol] + Glycylproline [periplasm] + H2O [cytosol] => ADP [cytosol] + Glycylproline [cytosol] + H+ [cytosol] + phosphate [cytosol]. Glycyl-L-proline transport via ABC system, periplasmatic, no gene assigned.
- Glycyl-L-tyrosine [extracellular space] <=> Glycyl-L-tyrosine [periplasm]. Glycyl-L-tyrosine diffusion extracellular to periplasm, no gene assigned.
- ATP [cytosol] + Glycyl-L-tyrosine [periplasm] + H2O [cytosol] => ADP [cytosol] + Glycyl-L-tyrosine [cytosol] + H+ [cytosol] + phosphate [cytosol]. Glycyl-L-tyrosine transport via ABC system, periplasmatic, no gene assigned.
- Glycine [extracellular space] <=> Glycine [periplasm]. Glycine diffusion extracellular to periplasm, no gene assigned.
- Glycine [periplasm] + H+ [periplasm] <=> Glycine [cytosol] + H+ [cytosol]. Glycine Reversible Transport via Proton Symport, periplasmatic, no gene assigned.
- Gemfibrozil 1-O-Beta-Glucuronide [extracellular space] <=> Gemfibrozil 1-O-Beta-Glucuronide [periplasm]. Gemfibrozil 1-O-Beta-Glucuronide diffusion extracellular to periplasm, no gene assigned.
- Gemfibrozil 1-O-Beta-Glucuronide [periplasm] + H+ [periplasm] => Gemfibrozil 1-O-Beta-Glucuronide [cytosol] + H+ [cytosol]. Glucuronate transport in via proton symport Gemfibrozil 1-O-Beta-Glucuronide, periplasmatic, no gene assigned.
- M3 Glucuronide [extracellular space] <=> M3 Glucuronide [periplasm]. M3 Glucuronide diffusion extracellular to periplasm, no gene assigned.
- M3 Glucuronide [periplasm] + H+ [periplasm] => M3 Glucuronide [cytosol] + H+ [cytosol]. Glucuronate transport in via proton symport M3 Glucuronide, periplasmatic, no gene assigned.
- Gemfibrozil M3 (Benzoic Acid Metabolite) [cytosol] => Gemfibrozil M3 (Benzoic Acid Metabolite) [periplasm]. beta-glucuronidase reaction product export Gemfibrozil M3 (Benzoic Acid Metabolite), periplasmatic, no gene assigned.
- Gemfibrozil M3 (Benzoic Acid Metabolite) [extracellular space] <=> Gemfibrozil M3 (Benzoic Acid Metabolite) [periplasm]. Gemfibrozil M3 (Benzoic Acid Metabolite) diffusion extracellular to periplasm, no gene assigned.
- M2 Glucuronide [extracellular space] <=> M2 Glucuronide [periplasm]. M2 Glucuronide diffusion extracellular to periplasm, no gene assigned.
- M2 Glucuronide [periplasm] + H+ [periplasm] => M2 Glucuronide [cytosol] + H+ [cytosol]. Glucuronate transport in via proton symport M2 Glucuronide, periplasmatic, no gene assigned.
- Gemfibrozil M2 (Benzyl Alcohol Metabolite) [cytosol] => Gemfibrozil M2 (Benzyl Alcohol Metabolite) [periplasm]. beta-glucuronidase reaction product export Gemfibrozil M2 (Benzyl Alcohol Metabolite), periplasmatic, no gene assigned.
- Gemfibrozil M2 (Benzyl Alcohol Metabolite) [extracellular space] <=> Gemfibrozil M2 (Benzyl Alcohol Metabolite) [periplasm]. Gemfibrozil M2 (Benzyl Alcohol Metabolite) diffusion extracellular to periplasm, no gene assigned.
- M1 Glucuronide [extracellular space] <=> M1 Glucuronide [periplasm]. M1 Glucuronide diffusion extracellular to periplasm, no gene assigned.
- M1 Glucuronide [periplasm] + H+ [periplasm] => M1 Glucuronide [cytosol] + H+ [cytosol]. Glucuronate transport in via proton symport M1 Glucuronide, periplasmatic, no gene assigned.
- Gemfibrozil M1 (4-Ring Hydroxylated Metabolite) [cytosol] => Gemfibrozil M1 (4-Ring Hydroxylated Metabolite) [periplasm]. beta-glucuronidase reaction product export Gemfibrozil M1 (4-Ring Hydroxylated Metabolite), periplasmatic, no gene assigned.
- Gemfibrozil M1 (4-Ring Hydroxylated Metabolite) [extracellular space] <=> Gemfibrozil M1 (4-Ring Hydroxylated Metabolite) [periplasm]. Gemfibrozil M1 (4-Ring Hydroxylated Metabolite) diffusion extracellular to periplasm, no gene assigned.
- Gemfibrozil [cytosol] => Gemfibrozil [periplasm]. beta-glucuronidase reaction product export Gemfibrozil, periplasmatic, no gene assigned.
- Gemfibrozil [extracellular space] <=> Gemfibrozil [periplasm]. Gemfibrozil diffusion extracellular to periplasm, no gene assigned.
- Guanosine [extracellular space] <=> Guanosine [periplasm]. Guanosine diffusion extracellular to periplasm, no gene assigned.
- Guanosine [periplasm] + H+ [periplasm] <=> Guanosine [cytosol] + H+ [cytosol]. Guanosine Transport in via Proton Symport Reversible, periplasmatic, no gene assigned.
- glucuronide-thiomethyl-acetaminophen conjugate [extracellular space] <=> glucuronide-thiomethyl-acetaminophen conjugate [periplasm]. glucuronide-thiomethyl-acetaminophen conjugate diffusion extracellular to periplasm, no gene assigned.
- glucuronide-thiomethyl-acetaminophen conjugate [periplasm] + H+ [periplasm] => glucuronide-thiomethyl-acetaminophen conjugate [cytosol] + H+ [cytosol]. Glucuronate transport in via proton symport glucuronide-thiomethyl-acetaminophen conjugate, periplasmatic, no gene assigned.
- H2O [extracellular space] <=> H2O [periplasm]. Water diffusion extracellular to periplasm, no gene assigned.
- H2O [periplasm] <=> H2O [cytosol]. H2O Transport via Diffusion, periplasmatic, no gene assigned.
- Hydrogen sulfide [extracellular space] <=> Hydrogen sulfide [periplasm]. Hydrogen sulfide diffusion extracellular to periplasm, no gene assigned.
- Hydrogen sulfide [periplasm] <=> Hydrogen sulfide [cytosol]. h2s transport (diffusion), periplasmatic, no gene assigned.
- Hydrogen [cytosol] <=> Hydrogen [periplasm]. hydrogen transport, periplasmatic, no gene assigned.
- Hydrogen [extracellular space] <=> Hydrogen [periplasm]. Hydrogen diffusion extracellular to periplasm, no gene assigned.
- Hexadecanoate (n-C16:0) [extracellular space] <=> Hexadecanoate (n-C16:0) [periplasm]. Hexadecanoate (n-C16:0) diffusion extracellular to periplasm, no gene assigned.
- H+ [periplasm] + Hexadecanoate (n-C16:0) [periplasm] => H+ [cytosol] + Hexadecanoate (n-C16:0) [cytosol]. Hexadecanoate transport via proton symport, periplasmatic, no gene assigned.
- hexanesulfonate [extracellular space] <=> hexanesulfonate [periplasm]. hexanesulfonate diffusion extracellular to periplasm, no gene assigned.
- ATP [cytosol] + H2O [cytosol] + hexanesulfonate [periplasm] => ADP [cytosol] + H+ [cytosol] + hexanesulfonate [cytosol] + phosphate [cytosol]. hexanesulfonate transport via ABC system, periplasmatic, no gene assigned.
- ATP [cytosol] + H2O [cytosol] + Hg2+ [cytosol] => ADP [cytosol] + H+ [cytosol] + Hg2+ [periplasm] + phosphate [cytosol]. Mercury (Hg+2) ABC transporter, periplasmatic, no gene assigned.
- Hg2+ [extracellular space] <=> Hg2+ [periplasm]. Hg2+ diffusion extracellular to periplasm, no gene assigned.
- L-histidine [extracellular space] <=> L-histidine [periplasm]. L-histidine diffusion extracellular to periplasm, no gene assigned.
- L-histidine [cytosol] <=> L-histidine [periplasm]. Transport of L-Histidine by Y+ Transporter, periplasmatic, no gene assigned.
- ATP [cytosol] + H2O [cytosol] + L-histidine [periplasm] => ADP [cytosol] + H+ [cytosol] + L-histidine [cytosol] + phosphate [cytosol]. L-histidine transport via ABC system, periplasmatic (EC 3.6.3.21), no gene assigned.
- H+ [periplasm] + L-histidine [periplasm] => H+ [cytosol] + L-histidine [cytosol]. L histidine transport in via proton symport, periplasmatic, no gene assigned.
- Hesperetin 3,7-Diglucuronide [extracellular space] <=> Hesperetin 3,7-Diglucuronide [periplasm]. Hesperetin 3,7-Diglucuronide diffusion extracellular to periplasm, no gene assigned.
- H+ [periplasm] + Hesperetin 3,7-Diglucuronide [periplasm] => H+ [cytosol] + Hesperetin 3,7-Diglucuronide [cytosol]. Glucuronate transport in via proton symport Hesperetin 3 7-Diglucuronide, periplasmatic, no gene assigned.
- Hesperetin 3-O-Glucuronide 7-Sulfate [extracellular space] <=> Hesperetin 3-O-Glucuronide 7-Sulfate [periplasm]. Hesperetin 3-O-Glucuronide 7-Sulfate diffusion extracellular to periplasm, no gene assigned.
- H+ [periplasm] + Hesperetin 3-O-Glucuronide 7-Sulfate [periplasm] => H+ [cytosol] + Hesperetin 3-O-Glucuronide 7-Sulfate [cytosol]. Glucuronate transport in via proton symport Hesperetin 3-O-Glucuronide 7-Sulfate, periplasmatic, no gene assigned.
- Hesperetin 3-O-Glucuronide (Aglycone Of Hesperidin) [extracellular space] <=> Hesperetin 3-O-Glucuronide (Aglycone Of Hesperidin) [periplasm]. Hesperetin 3-O-Glucuronide (Aglycone Of Hesperidin) diffusion extracellular to periplasm, no gene assigned.
- H+ [periplasm] + Hesperetin 3-O-Glucuronide (Aglycone Of Hesperidin) [periplasm] => H+ [cytosol] + Hesperetin 3-O-Glucuronide (Aglycone Of Hesperidin) [cytosol]. Glucuronate transport in via proton symport Hesperetin 3-O-Glucuronide (Aglycone Of Hesperidin), periplasmatic, no gene assigned.
- Hesperetin 3-O-Glucuronide (Aglycone Of Hesperidin) [cytosol] => Hesperetin 3-O-Glucuronide (Aglycone Of Hesperidin) [periplasm]. beta-glucuronidase reaction product export Hesperetin 3-O-Glucuronide (Aglycone Of Hesperidin), periplasmatic, no gene assigned.
- Hesperetin 3-O-Sulfate [cytosol] => Hesperetin 3-O-Sulfate [periplasm]. beta-glucuronidase reaction product export Hesperetin 3-O-Sulfate, periplasmatic, no gene assigned.
- Hesperetin 3-O-Sulfate [extracellular space] <=> Hesperetin 3-O-Sulfate [periplasm]. Hesperetin 3-O-Sulfate diffusion extracellular to periplasm, no gene assigned.
- Hesperetin 7-O-Glucuronide 3-Sulfate [extracellular space] <=> Hesperetin 7-O-Glucuronide 3-Sulfate [periplasm]. Hesperetin 7-O-Glucuronide 3-Sulfate diffusion extracellular to periplasm, no gene assigned.
- H+ [periplasm] + Hesperetin 7-O-Glucuronide 3-Sulfate [periplasm] => H+ [cytosol] + Hesperetin 7-O-Glucuronide 3-Sulfate [cytosol]. Glucuronate transport in via proton symport Hesperetin 7-O-Glucuronide 3-Sulfate, periplasmatic, no gene assigned.
- Hesperetin 7-O-Glucuronide (Aglycone Of Hesperidin) [extracellular space] <=> Hesperetin 7-O-Glucuronide (Aglycone Of Hesperidin) [periplasm]. Hesperetin 7-O-Glucuronide (Aglycone Of Hesperidin) diffusion extracellular to periplasm, no gene assigned.
- H+ [periplasm] + Hesperetin 7-O-Glucuronide (Aglycone Of Hesperidin) [periplasm] => H+ [cytosol] + Hesperetin 7-O-Glucuronide (Aglycone Of Hesperidin) [cytosol]. Glucuronate transport in via proton symport Hesperetin 7-O-Glucuronide (Aglycone Of Hesperidin), periplasmatic, no gene assigned.
- Hesperetin 7-O-Glucuronide (Aglycone Of Hesperidin) [cytosol] => Hesperetin 7-O-Glucuronide (Aglycone Of Hesperidin) [periplasm]. beta-glucuronidase reaction product export Hesperetin 7-O-Glucuronide (Aglycone Of Hesperidin), periplasmatic, no gene assigned.
- Hesperetin 7-O-Sulfate [cytosol] => Hesperetin 7-O-Sulfate [periplasm]. beta-glucuronidase reaction product export Hesperetin 7-O-Sulfate, periplasmatic, no gene assigned.
- Hesperetin 7-O-Sulfate [extracellular space] <=> Hesperetin 7-O-Sulfate [periplasm]. Hesperetin 7-O-Sulfate diffusion extracellular to periplasm, no gene assigned.
- Hesperetin [cytosol] => Hesperetin [periplasm]. beta-glucuronidase reaction product export Hesperetin, periplasmatic, no gene assigned.
- Hesperetin [extracellular space] <=> Hesperetin [periplasm]. Hesperetin diffusion extracellular to periplasm, no gene assigned.
- Hypoxanthine [extracellular space] <=> Hypoxanthine [periplasm]. Hypoxanthine diffusion extracellular to periplasm, no gene assigned.
- Hypoxanthine [periplasm] => Hypoxanthine [cytosol]. Hypoxanthine transport irreversible, periplasmatic, no gene assigned.
- H+ [extracellular space] <=> H+ [periplasm]. proton diffusion extracellular to periplasm, no gene assigned.
- ibuprofen acyl glucuronide [extracellular space] <=> ibuprofen acyl glucuronide [periplasm]. ibuprofen acyl glucuronide diffusion extracellular to periplasm, no gene assigned.
- H+ [periplasm] + ibuprofen acyl glucuronide [periplasm] => H+ [cytosol] + ibuprofen acyl glucuronide [cytosol]. Glucuronate transport in via proton symport ibuprofen acyl glucuronide, periplasmatic, no gene assigned.
- ibuprofen-S [cytosol] => ibuprofen-S [periplasm]. beta-glucuronidase reaction product export ibuprofen-S, periplasmatic, no gene assigned.
- ibuprofen-S [extracellular space] <=> ibuprofen-S [periplasm]. ibuprofen-S diffusion extracellular to periplasm, no gene assigned.
- L-Idonate [extracellular space] <=> L-Idonate [periplasm]. L-Idonate diffusion extracellular to periplasm, no gene assigned.
- H+ [periplasm] + L-Idonate [periplasm] <=> H+ [cytosol] + L-Idonate [cytosol]. L-idonate transport via proton symport, reversible, periplasmatic (EC 3.6.3), no gene assigned.
- L-isoleucine [extracellular space] <=> L-isoleucine [periplasm]. L-isoleucine diffusion extracellular to periplasm, no gene assigned.
- ATP [cytosol] + H2O [cytosol] + L-isoleucine [periplasm] => ADP [cytosol] + H+ [cytosol] + L-isoleucine [cytosol] + phosphate [cytosol]. L-isoleucine transport via ABC system, periplasmatic, no gene assigned.
- H+ [periplasm] + L-isoleucine [periplasm] <=> H+ [cytosol] + L-isoleucine [cytosol]. L-isoleucine reversible transport via proton symport, periplasmatic, no gene assigned.
- Indomethacin Glucuronide [extracellular space] <=> Indomethacin Glucuronide [periplasm]. Indomethacin Glucuronide diffusion extracellular to periplasm, no gene assigned.
- H+ [periplasm] + Indomethacin Glucuronide [periplasm] => H+ [cytosol] + Indomethacin Glucuronide [cytosol]. Glucuronate transport in via proton symport Indomethacin Glucuronide, periplasmatic, no gene assigned.
- Indomethacin [cytosol] => Indomethacin [periplasm]. beta-glucuronidase reaction product export Indomethacin, periplasmatic, no gene assigned.
- Indomethacin [extracellular space] <=> Indomethacin [periplasm]. Indomethacin diffusion extracellular to periplasm, no gene assigned.
- indole-3-acetate [extracellular space] <=> indole-3-acetate [periplasm]. indole-3-acetate diffusion extracellular to periplasm, no gene assigned.
- H+ [periplasm] + indole-3-acetate [periplasm] <=> H+ [cytosol] + indole-3-acetate [cytosol]. Indole-3-acetate transport in via proton symport reversible, periplasmatic, no gene assigned.
- Indole [extracellular space] <=> Indole [periplasm]. Indole diffusion extracellular to periplasm, no gene assigned.
- H+ [periplasm] + Indole [periplasm] <=> H+ [cytosol] + Indole [cytosol]. Indole transport via proton symport, reversible, periplasmatic, no gene assigned.
- myo-inositol [extracellular space] <=> myo-inositol [periplasm]. myo-inositol diffusion extracellular to periplasm, no gene assigned.
- H+ [periplasm] + myo-inositol [periplasm] <=> H+ [cytosol] + myo-inositol [cytosol]. Transport of Inositol via Proton Symport, periplasmatic, no gene assigned.
- Inosine [extracellular space] <=> Inosine [periplasm]. Inosine diffusion extracellular to periplasm, no gene assigned.
- H+ [periplasm] + Inosine [periplasm] <=> H+ [cytosol] + Inosine [cytosol]. Inosine Transport in via Proton Symport, Reversible, periplasmatic, no gene assigned.
- Indanyl Glucuronide M1 [extracellular space] <=> Indanyl Glucuronide M1 [periplasm]. Indanyl Glucuronide M1 diffusion extracellular to periplasm, no gene assigned.
- H+ [periplasm] + Indanyl Glucuronide M1 [periplasm] => H+ [cytosol] + Indanyl Glucuronide M1 [cytosol]. Glucuronate transport in via proton symport Indanyl Glucuronide M1, periplasmatic, no gene assigned.
- Indinavir [cytosol] => Indinavir [periplasm]. beta-glucuronidase reaction product export Indinavir, periplasmatic, no gene assigned.
- Indinavir [extracellular space] <=> Indinavir [periplasm]. Indinavir diffusion extracellular to periplasm, no gene assigned.
- Isethionic acid [extracellular space] <=> Isethionic acid [periplasm]. Isethionic acid diffusion extracellular to periplasm, no gene assigned.
- ATP [cytosol] + H2O [cytosol] + Isethionic acid [periplasm] => ADP [cytosol] + H+ [cytosol] + Isethionic acid [cytosol] + phosphate [cytosol]. isethionate transport via ABC system, periplasmatic, no gene assigned.
- Isoniazid [extracellular space] <=> Isoniazid [periplasm]. Isoniazid diffusion extracellular to periplasm, no gene assigned.
- Isoniazid [periplasm] <=> Isoniazid [cytosol]. Isoniazid permease, periplasmatic, no gene assigned.
- Isosorbide 5-Mononitrate 2-Beta-D-Glucuronide [extracellular space] <=> Isosorbide 5-Mononitrate 2-Beta-D-Glucuronide [periplasm]. Isosorbide 5-Mononitrate 2-Beta-D-Glucuronide diffusion extracellular to periplasm, no gene assigned.
- H+ [periplasm] + Isosorbide 5-Mononitrate 2-Beta-D-Glucuronide [periplasm] => H+ [cytosol] + Isosorbide 5-Mononitrate 2-Beta-D-Glucuronide [cytosol]. Glucuronate transport in via proton symport Isosorbide 5-Mononitrate 2-Beta-D-Glucuronide, periplasmatic, no gene assigned.
- Isosorbide 5-Mononitrate [cytosol] => Isosorbide 5-Mononitrate [periplasm]. beta-glucuronidase reaction product export Isosorbide 5-Mononitrate, periplasmatic, no gene assigned.
- Isosorbide 5-Mononitrate [extracellular space] <=> Isosorbide 5-Mononitrate [periplasm]. Isosorbide 5-Mononitrate  diffusion extracellular to periplasm, no gene assigned.
- Ketoprofen Glucuronide [extracellular space] <=> Ketoprofen Glucuronide [periplasm]. Ketoprofen Glucuronide diffusion extracellular to periplasm, no gene assigned.
- H+ [periplasm] + Ketoprofen Glucuronide [periplasm] => H+ [cytosol] + Ketoprofen Glucuronide [cytosol]. Glucuronate transport in via proton symport Ketoprofen Glucuronide, periplasmatic, no gene assigned.
- Ketoprofen (2-(3-Benzoylphenyl)Propionic Acid) [cytosol] => Ketoprofen (2-(3-Benzoylphenyl)Propionic Acid) [periplasm]. beta-glucuronidase reaction product export Ketoprofen (2-(3-Benzoylphenyl)Propionic Acid), periplasmatic, no gene assigned.
- Ketoprofen (2-(3-Benzoylphenyl)Propionic Acid) [extracellular space] <=> Ketoprofen (2-(3-Benzoylphenyl)Propionic Acid) [periplasm]. Ketoprofen (2-(3-Benzoylphenyl)Propionic Acid) diffusion extracellular to periplasm, no gene assigned.
- potassium [extracellular space] <=> potassium [periplasm]. potassium diffusion extracellular to periplasm, no gene assigned.
- potassium [periplasm] <=> potassium [cytosol]. potassium transport via uniport reversible (facilitated diffusion), periplasmatic, no gene assigned.
- H+ [periplasm] + potassium [cytosol] => H+ [cytosol] + potassium [periplasm]. potassium proton antiporter irreversible, periplasmatic, no gene assigned.
- Lactulose [extracellular space] <=> Lactulose [periplasm]. Lactulose diffusion extracellular to periplasm, no gene assigned.
- H+ [periplasm] + Lactulose [periplasm] <=> H+ [cytosol] + Lactulose [cytosol]. Lactulose transport via proton symport, periplasmatic, no gene assigned.
- D-lactate [extracellular space] <=> D-lactate [periplasm]. D-lactate diffusion extracellular to periplasm, no gene assigned.
- H+ [periplasm] + D-lactate [periplasm] <=> H+ [cytosol] + D-lactate [cytosol]. D-Lactate Transport via Proton Symport, periplasmatic, no gene assigned.
- L-lactate [extracellular space] <=> L-lactate [periplasm]. L-lactate diffusion extracellular to periplasm, no gene assigned.
- H+ [periplasm] + L-lactate [periplasm] <=> H+ [cytosol] + L-lactate [cytosol]. L-Lactate Reversible Transport via Proton Symport, periplasmatic, no gene assigned.
- Lactose [extracellular space] <=> Lactose [periplasm]. Lactose diffusion extracellular to periplasm, no gene assigned.
- ATP [cytosol] + H2O [cytosol] + Lactose [periplasm] => ADP [cytosol] + H+ [cytosol] + Lactose [cytosol] + phosphate [cytosol]. lactose transport via ABC system (import), periplasmatic, no gene assigned.
- H+ [periplasm] + Lactose [periplasm] <=> H+ [cytosol] + Lactose [cytosol]. Lactose transport via proton symport, periplasmatic, no gene assigned.
- L-cysteate(1-) [extracellular space] <=> L-cysteate(1-) [periplasm]. L-cysteate(1-) diffusion extracellular to periplasm, no gene assigned.
- L-cysteate(1-) [periplasm] + ATP [cytosol] + H2O [cytosol] => L-cysteate(1-) [cytosol] + ADP [cytosol] + H+ [cytosol] + phosphate [cytosol]. L-cysteate transport via ABC system, periplasmatic, no gene assigned.
- L-leucine [extracellular space] <=> L-leucine [periplasm]. L-leucine diffusion extracellular to periplasm, no gene assigned.
- ATP [cytosol] + H2O [cytosol] + L-leucine [periplasm] => ADP [cytosol] + H+ [cytosol] + L-leucine [cytosol] + phosphate [cytosol]. L-leucine transport via ABC system, periplasmatic, no gene assigned.
- H+ [periplasm] + L-leucine [periplasm] <=> H+ [cytosol] + L-leucine [cytosol]. L-leucine reversible transport via proton symport, periplasmatic, no gene assigned.
- Losartan-E3174/ losartan-M6 [cytosol] => Losartan-E3174/ losartan-M6 [periplasm]. beta-glucuronidase reaction product export Losartan-E3174/ losartan-M6, periplasmatic, no gene assigned.
- Losartan-E3174/ losartan-M6 [extracellular space] <=> Losartan-E3174/ losartan-M6 [periplasm]. Losartan-E3174/ losartan-M6 diffusion extracellular to periplasm, no gene assigned.
- Losartan-N1-glucuronide [extracellular space] <=> Losartan-N1-glucuronide [periplasm]. Losartan-N1-glucuronide diffusion extracellular to periplasm, no gene assigned.
- H+ [periplasm] + Losartan-N1-glucuronide [periplasm] => H+ [cytosol] + Losartan-N1-glucuronide [cytosol]. Glucuronate transport in via proton symport Losartan-N1-glucuronide, periplasmatic, no gene assigned.
- Losartan-M4 (glucuronide derivative) [extracellular space] <=> Losartan-M4 (glucuronide derivative) [periplasm]. Losartan-M4 (glucuronide derivative) diffusion extracellular to periplasm, no gene assigned.
- H+ [periplasm] + Losartan-M4 (glucuronide derivative) [periplasm] => H+ [cytosol] + Losartan-M4 (glucuronide derivative) [cytosol]. Glucuronate transport in via proton symport Losartan-M4 (glucuronide derivative), periplasmatic, no gene assigned.
- Losartan-N2-glucuronide / Losartan-M7 [extracellular space] <=> Losartan-N2-glucuronide / Losartan-M7 [periplasm]. Losartan-N2-glucuronide / Losartan-M7 diffusion extracellular to periplasm, no gene assigned.
- H+ [periplasm] + Losartan-N2-glucuronide / Losartan-M7 [periplasm] => H+ [cytosol] + Losartan-N2-glucuronide / Losartan-M7 [cytosol]. Glucuronate transport in via proton symport Losartan-N2-glucuronide / Losartan-M7, periplasmatic, no gene assigned.
- Losartan [cytosol] => Losartan [periplasm]. beta-glucuronidase reaction product export Losartan, periplasmatic, no gene assigned.
- Losartan [extracellular space] <=> Losartan [periplasm]. Losartan diffusion extracellular to periplasm, no gene assigned.
- Glycodeoxycholic Acid [extracellular space] <=> Glycodeoxycholic Acid [periplasm]. Glycodeoxycholic Acid diffusion extracellular to periplasm, no gene assigned.
- Maltohexaose [extracellular space] <=> Maltohexaose [periplasm]. Maltohexaose diffusion extracellular to periplasm, no gene assigned.
- ATP [cytosol] + H2O [cytosol] + Maltohexaose [periplasm] => ADP [cytosol] + H+ [cytosol] + Maltohexaose [cytosol] + phosphate [cytosol]. maltohexaose transport via ABC system, periplasmatic, no gene assigned.
- maltotriose [extracellular space] <=> maltotriose [periplasm]. maltotriose diffusion extracellular to periplasm, no gene assigned.
- ATP [cytosol] + H2O [cytosol] + maltotriose [periplasm] => ADP [cytosol] + H+ [cytosol] + maltotriose [cytosol] + phosphate [cytosol]. Maltotriose transport via ABC system, periplasmatic (EC 3.6.3), no gene assigned.
- Maltose [extracellular space] <=> Maltose [periplasm]. Maltose diffusion extracellular to periplasm, no gene assigned.
- ATP [cytosol] + H2O [cytosol] + Maltose [periplasm] => ADP [cytosol] + H+ [cytosol] + Maltose [cytosol] + phosphate [cytosol]. maltose transport via ABC system, periplasmatic (EC 3.6.3.19), no gene assigned.
- Maltose [periplasm] + Phosphoenolpyruvate [cytosol] => Maltose 6-phosphate [cytosol] + Pyruvate [cytosol]. maltose transport via PEP:Pyr PTS, periplasmatic, no gene assigned.
- L-malate [extracellular space] <=> L-malate [periplasm]. (S)-malate(2-) diffusion extracellular to periplasm, no gene assigned.
- 2 H+ [periplasm] + L-malate [periplasm] => 2 H+ [cytosol] + L-malate [cytosol]. Malate transport via proton symport (2 H), periplasmatic, no gene assigned.
- H+ [periplasm] + L-malate [periplasm] <=> H+ [cytosol] + L-malate [cytosol]. L-malate reversible transport via proton symport, periplasmatic, no gene assigned.
- D-Mannose 6-phosphate [extracellular space] <=> D-Mannose 6-phosphate [periplasm]. D-Mannose 6-phosphate diffusion extracellular to periplasm, no gene assigned.
- D-Mannose 6-phosphate [periplasm] + 2 phosphate [cytosol] => D-Mannose 6-phosphate [cytosol] + 2 phosphate [periplasm]. Mannose-6-phosphate transport via phosphate antiport, periplasmatic, no gene assigned.
- mannotriose (beta-1,4) [extracellular space] <=> mannotriose (beta-1,4) [periplasm]. mannotriose (beta-1,4) diffusion extracellular to periplasm, no gene assigned.
- ATP [cytosol] + H2O [cytosol] + mannotriose (beta-1,4) [periplasm] => ADP [cytosol] + H+ [cytosol] + mannotriose (beta-1,4) [cytosol] + phosphate [cytosol]. mannotriose transport via ABC transporter, periplasmatic, no gene assigned.
- D-Mannose [extracellular space] <=> D-Mannose [periplasm]. D-Mannose diffusion extracellular to periplasm, no gene assigned.
- ATP [cytosol] + H2O [cytosol] + D-Mannose [periplasm] => ADP [cytosol] + H+ [cytosol] + D-Mannose [cytosol] + phosphate [cytosol]. mannose transport via ABC transporter, periplasmatic, no gene assigned.
- D-Mannose [periplasm] + Phosphoenolpyruvate [cytosol] => D-Mannose 6-phosphate [cytosol] + Pyruvate [cytosol]. D-mannose transport via PEP:Pyr PTS, periplasmatic, no gene assigned.
- Midazolam-Glucuronide [extracellular space] <=> Midazolam-Glucuronide [periplasm]. Midazolam-Glucuronide diffusion extracellular to periplasm, no gene assigned.
- H+ [periplasm] + Midazolam-Glucuronide [periplasm] => H+ [cytosol] + Midazolam-Glucuronide [cytosol]. Glucuronate transport in via proton symport Midazolam-glucuronide, periplasmatic, no gene assigned.
- Midazolam Glucuronide [extracellular space] <=> Midazolam Glucuronide [periplasm]. Midazolam Glucuronide diffusion extracellular to periplasm, no gene assigned.
- H+ [periplasm] + Midazolam Glucuronide [periplasm] => H+ [cytosol] + Midazolam Glucuronide [cytosol]. Glucuronate transport in via proton symport Midazolam Glucuronide, periplasmatic, no gene assigned.
- Midazolam [cytosol] => Midazolam [periplasm]. beta-glucuronidase reaction product export Midazolam, periplasmatic, no gene assigned.
- Midazolam [extracellular space] <=> Midazolam [periplasm]. Midazolam diffusion extracellular to periplasm, no gene assigned.
- methanol [extracellular space] <=> methanol [periplasm]. methanol diffusion extracellular to periplasm, no gene assigned.
- methanol [periplasm] <=> methanol [cytosol]. Methanol Diffusion, periplasmatic, no gene assigned.
- L-methionyl-L-alanine [extracellular space] <=> L-methionyl-L-alanine [periplasm]. L-methionyl-L-alanine diffusion extracellular to periplasm, no gene assigned.
- ATP [cytosol] + H2O [cytosol] + L-methionyl-L-alanine [periplasm] => ADP [cytosol] + H+ [cytosol] + L-methionyl-L-alanine [cytosol] + phosphate [cytosol]. L-methionyl-L-alanine transport via ABC system, periplasmatic, no gene assigned.
- L-methionine-R-sulfoxide [extracellular space] <=> L-methionine-R-sulfoxide [periplasm]. L-methionine-R-sulfoxide diffusion extracellular to periplasm, no gene assigned.
- ATP [cytosol] + H2O [cytosol] + L-methionine-R-sulfoxide [periplasm] => ADP [cytosol] + H+ [cytosol] + L-methionine-R-sulfoxide [cytosol] + phosphate [cytosol]. L-methionine R-oxide transport via ABC system, periplasmatic, no gene assigned.
- L-Methionine Sulfoxide [extracellular space] <=> L-Methionine Sulfoxide [periplasm]. L-Methionine Sulfoxide diffusion extracellular to periplasm, no gene assigned.
- ATP [cytosol] + H2O [cytosol] + L-Methionine Sulfoxide [periplasm] => ADP [cytosol] + H+ [cytosol] + L-Methionine Sulfoxide [cytosol] + phosphate [cytosol]. L-methionine S-oxide transport via ABC system, periplasmatic, no gene assigned.
- D-Methionine [extracellular space] <=> D-Methionine [periplasm]. D-Methionine diffusion extracellular to periplasm, no gene assigned.
- ATP [cytosol] + H2O [cytosol] + D-Methionine [periplasm] => ADP [cytosol] + H+ [cytosol] + D-Methionine [cytosol] + phosphate [cytosol]. D-methionine transport via ABC system, periplasmatic, no gene assigned.
- L-methionine [extracellular space] <=> L-methionine [periplasm]. L-methionine diffusion extracellular to periplasm, no gene assigned.
- ATP [cytosol] + H2O [cytosol] + L-methionine [periplasm] => ADP [cytosol] + H+ [cytosol] + L-methionine [cytosol] + phosphate [cytosol]. L-methionine transport via ABC system, periplasmatic, no gene assigned.
- magnesium [extracellular space] <=> magnesium [periplasm]. magnesium diffusion extracellular to periplasm, no gene assigned.
- ATP [cytosol] + H2O [cytosol] + magnesium [periplasm] => ADP [cytosol] + H+ [cytosol] + magnesium [cytosol] + phosphate [cytosol]. magnesium transport via ABC system, periplasmatic, no gene assigned.
- magnesium [cytosol] <=> magnesium [periplasm]. magnesium transport in/out via permease (no H+), periplasmatic, no gene assigned.
- Misonidazole Glucuronide [extracellular space] <=> Misonidazole Glucuronide [periplasm]. Misonidazole Glucuronide diffusion extracellular to periplasm, no gene assigned.
- H+ [periplasm] + Misonidazole Glucuronide [periplasm] => H+ [cytosol] + Misonidazole Glucuronide [cytosol]. Glucuronate transport in via proton symport Misonidazole Glucuronide, periplasmatic, no gene assigned.
- Misonidazole [cytosol] => Misonidazole [periplasm]. beta-glucuronidase reaction product export Misonidazole, periplasmatic, no gene assigned.
- Misonidazole [extracellular space] <=> Misonidazole [periplasm]. Misonidazole diffusion extracellular to periplasm, no gene assigned.
- Menaquinone 8 [cytosol] <=> Menaquinone 8 [periplasm]. Menaquinone Secretion/ Uptake (Menaquinone 8), periplasmatic, no gene assigned.
- Menaquinone 8 [extracellular space] <=> Menaquinone 8 [periplasm]. Menaquinone 8 diffusion extracellular to periplasm, no gene assigned.
- Mn2+ [extracellular space] <=> Mn2+ [periplasm]. Mn2+ diffusion extracellular to periplasm, no gene assigned.
- ATP [cytosol] + H2O [cytosol] + Mn2+ [periplasm] => ADP [cytosol] + H+ [cytosol] + Mn2+ [cytosol] + phosphate [cytosol]. manganese transport via ABC system, periplasmatic, no gene assigned.
- H+ [periplasm] + Mn2+ [periplasm] => H+ [cytosol] + Mn2+ [cytosol]. manganese transport in via proton symport, periplasmatic, no gene assigned.
- D-Mannitol [extracellular space] <=> D-Mannitol [periplasm]. D-Mannitol diffusion extracellular to periplasm, no gene assigned.
- D-Mannitol [periplasm] + Phosphoenolpyruvate [cytosol] => D-Mannitol 1-phosphate [cytosol] + Pyruvate [cytosol]. mannitol transport via PEP:Pyr PTS, periplasmatic, no gene assigned.

Subsystem: Transport, periplasmatic